AGORA2 Streptococcus pneumoniae MNZ41: Galactose metabolism
Organism: Streptococcus pneumoniae MNZ41
10 reactions and 10 genes.

- H2O + Lactose 6-phosphate ⇌ 6-Phospho-D-galactose + D-glucose in the cytosol. 6-phospho-beta-galactosidase (EC 3.2.1.85), no gene assigned.
- H2O + Lactose 6-phosphate ⇌ 6-Phospho-D-galactose + beta D-glucose in the cytosol. 6-phospho-beta-galactosidase (EC 3.2.1.85), encoded by SP6UMMC_RS0100520.
- 6-Phospho-D-galactose ⇌ D-Tagatose 6-phosphate in the cytosol. galactose-6-phosphate isomerase (EC 5.3.1.26), encoded by SP6UMMC_RS0100560 or SP6UMMC_RS0100555.
- H2O + Lactose → D-Galactose + D-glucose in the cytosol. b-galactosidase (EC 3.2.1.23), encoded by SP6UMMC_RS0100210.
- ATP + D-Galactose → ADP + D-galactopyranose 1-phosphate + H+ in the cytosol. Galactokinase (EC 2.7.1.6), encoded by SP6UMMC_RS0107715.
- D-galactopyranose 1-phosphate + H+ + UTP ⇌ Diphosphate + UDP-D-galactose(2-) in the cytosol. Galactose-1-Phosphate Uridylyltransferase (EC 2.7.7.10, 2.7.7.64), encoded by SP6UMMC_RS0107710.
- UDPglucose ⇌ UDP-D-galactose(2-) in the cytosol. UDPglucose 4-Epimerase (EC 5.1.3.2), encoded by SP6UMMC_RS0107780 or SP6UMMC_RS0108895.
- D-galactopyranose 1-phosphate + UDPglucose ⇌ D-Glucose 1-phosphate + UDP-D-galactose(2-) in the cytosol. UDPglucose-Hexose-1-Phosphate Uridylyltransferase (EC 2.7.7.12), no gene assigned.
- D-Glucose 1-phosphate + H+ + UTP ⇌ Diphosphate + UDPglucose in the cytosol. UTP-Glucose-1-Phosphate Uridylyltransferase (EC 2.7.7.9), encoded by SP6UMMC_RS0105890.
- D-Tagatose 1,6-biphosphate ⇌ Dihydroxyacetone phosphate + Glyceraldehyde 3-phosphate in the cytosol. Tagatose-bisphosphate aldolase (EC 4.1.2.40), encoded by SP6UMMC_RS0100545.